Glutathione metabolism in Campylobacter concisus (strain 13826)
Subsystem of Path2Models BMID000000141824, a genome-scale metabolic model of Campylobacter concisus (strain 13826). It holds 5 reactions and 5 genes.
The model assigns no subsystems; reactions are grouped by the KEGG pathway of their KEGG reaction, so a group may be only a fragment of its pathway. Arrows are two-way because the pipeline did not curate directions.

- CO(2) + 2-oxoglutarate + NADPH ⇌ NADP(+) + isocitrate(3-) in the intracellular. Isocitrate:NADP+ oxidoreductase (decarboxylating) (EC 1.1.1.42), encoded by CCC13826_1088.
- H2O + L-cysteinylglycine ⇌ glycine + L-cysteine zwitterion in the intracellular. L-cysteinylglycine dipeptidase (EC 3.4.11.1, 3.4.11.2, 3.4.11.23, 3.4.13.-, 3.4.13.18, 3.4.13.3), encoded by CCC13826_1606 or CCC13826_2041.
- H2O + R-S-Cysteinylglycine ⇌ S-alkyl-L-cysteine + glycine in the intracellular. R04951 (EC 3.4.11.1, 3.4.11.2, 3.4.11.23, 3.4.13.-), encoded by CCC13826_1606 or CCC13826_2041.
- H(+) + glutathionylspermidinium(2+) + ADP + phosphate ⇌ spermidine(3+) + ATP + glutathione in the intracellular. gamma-L-glutamyl-L-cysteinyl-glycine:spermidine ligase (ADP-forming) (EC 6.3.1.8, 6.3.1.9), encoded by CCC13826_1647 or MetaCyc_GHAC_1645_MONOMER.
- spermidine(3+) + glutathione ⇌ glutathionylspermidinium(2+) + H2O in the intracellular. gamma-L-glutamyl-L-cysteinyl-glycine:spermidine amidase (EC 3.5.1.-, 3.5.1.78), encoded by CCC13826_1647.

Genes: CCC13826_1088, CCC13826_1647, MetaCyc_GHAC_1645_MONOMER, CCC13826_1606, CCC13826_2041